blankName (QuantitativeBiology/ai-hackathon-humangem): Protein degradation
Organism: Homo sapiens
35 reactions and 20 genes.

reaction | equation | compartment | EC | gene rule | PMID
MAR05258 | albumin + 608 ATP + 1216 H2O -> 608 ADP + 63 alanine + 27 arginine + 17 asparagine + 36 aspartate + 35 cysteine + 62 glutamate + 20 glutamine + 13 glycine + 619 H+ + 16 histidine + 9 isoleucine + 64 leucine + 60 lysine + 7 methionine + 35 phenylalanine + 608 Pi + 24 proline + 28 serine + 29 threonine + 2 tryptophan + 19 tyrosine + 43 valine | cytosol | - | ALB | -
MAR05259 | albumin + 608 ATP + 1216 H2O -> 608 ADP + 63 alanine + 27 arginine + 17 asparagine + 36 aspartate + 35 cysteine + 62 glutamate + 20 glutamine + 13 glycine + 619 H+ + 16 histidine + 9 isoleucine + 64 leucine + 60 lysine + 7 methionine + 35 phenylalanine + 608 Pi + 24 proline + 28 serine + 29 threonine + 2 tryptophan + 19 tyrosine + 43 valine | lysosome | - | CTSA or CTSG or LGMN or CTSZ or CTSH or CTSC or CTSD or CTSL or CTSV or CTSK or CTSS or CTSB or TPP1 or CTSW or CTSF or CTSE or CTSO | -
MAR05260 | antichymotrypsin + 422 ATP + 844 H2O -> 422 ADP + 34 alanine + 16 arginine + 19 asparagine + 25 aspartate + 3 cysteine + 29 glutamate + 17 glutamine + 16 glycine + 434 H+ + 9 histidine + 20 isoleucine + 59 leucine + 26 lysine + 14 methionine + 25 phenylalanine + 422 Pi + 16 proline + 30 serine + 29 threonine + 3 tryptophan + 9 tyrosine + 24 valine | cytosol | - | - | -
MAR05261 | antichymotrypsin + 422 ATP + 844 H2O -> 422 ADP + 34 alanine + 16 arginine + 19 asparagine + 25 aspartate + 3 cysteine + 29 glutamate + 17 glutamine + 16 glycine + 434 H+ + 9 histidine + 20 isoleucine + 59 leucine + 26 lysine + 14 methionine + 25 phenylalanine + 422 Pi + 16 proline + 30 serine + 29 threonine + 3 tryptophan + 9 tyrosine + 24 valine | lysosome | - | CTSA or CTSG or LGMN or CTSZ or CTSH or CTSC or CTSD or CTSL or CTSV or CTSK or CTSS or CTSB or TPP1 or CTSW or CTSF or CTSE or CTSO | -
MAR05262 | antitrypsin + 417 ATP + 834 H2O -> 417 ADP + 26 alanine + 7 arginine + 19 asparagine + 24 aspartate + 3 cysteine + 32 glutamate + 18 glutamine + 24 glycine + 432 H+ + 13 histidine + 20 isoleucine + 51 leucine + 34 lysine + 10 methionine + 27 phenylalanine + 417 Pi + 19 proline + 25 serine + 30 threonine + 3 tryptophan + 6 tyrosine + 27 valine | cytosol | - | - | -
MAR05263 | antitrypsin + 417 ATP + 834 H2O -> 417 ADP + 26 alanine + 7 arginine + 19 asparagine + 24 aspartate + 3 cysteine + 32 glutamate + 18 glutamine + 24 glycine + 432 H+ + 13 histidine + 20 isoleucine + 51 leucine + 34 lysine + 10 methionine + 27 phenylalanine + 417 Pi + 19 proline + 25 serine + 30 threonine + 3 tryptophan + 6 tyrosine + 27 valine | lysosome | - | CTSA or CTSG or LGMN or CTSZ or CTSH or CTSC or CTSD or CTSL or CTSV or CTSK or CTSS or CTSB or TPP1 or CTSW or CTSF or CTSE or CTSO | -
MAR05264 | apoB100 + 4560 ATP + 9120 H2O -> 4560 ADP + 275 alanine + 150 arginine + 247 asparagine + 233 aspartate + 25 cysteine + 298 glutamate + 230 glutamine + 207 glycine + 4584 H+ + 115 histidine + 285 isoleucine + 533 leucine + 357 lysine + 79 methionine + 224 phenylalanine + 4560 Pi + 171 proline + 392 serine + 300 threonine + 37 tryptophan + 151 tyrosine + 252 valine | cytosol | - | - | -
MAR05265 | apoB100 + 4560 ATP + 9120 H2O -> 4560 ADP + 275 alanine + 150 arginine + 247 asparagine + 233 aspartate + 25 cysteine + 298 glutamate + 230 glutamine + 207 glycine + 4584 H+ + 115 histidine + 285 isoleucine + 533 leucine + 357 lysine + 79 methionine + 224 phenylalanine + 4560 Pi + 171 proline + 392 serine + 300 threonine + 37 tryptophan + 151 tyrosine + 252 valine | lysosome | - | CTSA or CTSG or LGMN or CTSZ or CTSH or CTSC or CTSD or CTSL or CTSV or CTSK or CTSS or CTSB or TPP1 or CTSW or CTSF or CTSE or CTSO | -
MAR05266 | apo-[ACP] + 123 ATP + 246 H2O -> 123 ADP + 11 alanine + 9 arginine + asparagine + 8 aspartate + 2 cysteine + 5 glutamate + 7 glutamine + 6 glycine + 123 H+ + histidine + 4 isoleucine + 20 leucine + 4 lysine + 5 methionine + 3 phenylalanine + 123 Pi + 9 proline + 8 serine + 6 threonine + 4 tyrosine + 11 valine | cytosol | - | - | -
MAR05267 | 86 ATP + 172 H2O + mitoApo-[ACP] -> 86 ADP + 3 alanine + arginine + asparagine + 13 aspartate + cysteine + 9 glutamate + 3 glutamine + 3 glycine + 100 H+ + histidine + 8 isoleucine + 10 leucine + 7 lysine + 5 methionine + 3 phenylalanine + 86 Pi + 5 proline + 3 serine + threonine + 4 tyrosine + 6 valine | mitochondria | - | - | -
MAR05268 | apoC1 + 82 ATP + 164 H2O -> 82 ADP + 5 alanine + 4 arginine + asparagine + 4 aspartate + 8 glutamate + 3 glutamine + 3 glycine + 81 H+ + 4 isoleucine + 12 leucine + 9 lysine + 2 methionine + 4 phenylalanine + 82 Pi + 4 proline + 9 serine + 3 threonine + tryptophan + 7 valine | cytosol | - | - | -
MAR05269 | apoC2 + 100 ATP + 200 H2O -> 100 ADP + 7 alanine + 2 arginine + asparagine + 4 aspartate + 8 glutamate + 8 glutamine + 5 glycine + 104 H+ + isoleucine + 15 leucine + 6 lysine + 3 methionine + 4 phenylalanine + 100 Pi + 5 proline + 9 serine + 10 threonine + tryptophan + 5 tyrosine + 7 valine | cytosol | - | - | -
MAR05270 | apoC3 + 98 ATP + 196 H2O -> 98 ADP + 15 alanine + 4 arginine + 7 aspartate + 5 glutamate + 6 glutamine + 3 glycine + 100 H+ + histidine + 11 leucine + 6 lysine + 3 methionine + 4 phenylalanine + 98 Pi + 3 proline + 12 serine + 5 threonine + 3 tryptophan + 2 tyrosine + 9 valine | cytosol | - | - | -
MAR05271 | 2673 ATP + fibrinogen + 5346 H2O -> 2673 ADP + 134 alanine + 134 arginine + 138 asparagine + 176 aspartate + 48 cysteine + 186 glutamate + 110 glutamine + 262 glycine + 2747 H+ + 62 histidine + 104 isoleucine + 166 leucine + 154 lysine + 48 methionine + 98 phenylalanine + 2673 Pi + 114 proline + 278 serine + 182 threonine + 60 tryptophan + 98 tyrosine + 122 valine | cytosol | - | - | -
MAR05272 | 2673 ATP + fibrinogen + 5346 H2O -> 2673 ADP + 134 alanine + 134 arginine + 138 asparagine + 176 aspartate + 48 cysteine + 186 glutamate + 110 glutamine + 262 glycine + 2747 H+ + 62 histidine + 104 isoleucine + 166 leucine + 154 lysine + 48 methionine + 98 phenylalanine + 2673 Pi + 114 proline + 278 serine + 182 threonine + 60 tryptophan + 98 tyrosine + 122 valine | lysosome | - | CTSA or CTSG or LGMN or CTSZ or CTSH or CTSC or CTSD or CTSL or CTSV or CTSK or CTSS or CTSB or TPP1 or CTSW or CTSF or CTSE or CTSO | -
MAR05273 | 405 ATP + 810 H2O + haptoglobin -> 405 ADP + 30 alanine + 9 arginine + 21 asparagine + 25 aspartate + 12 cysteine + 25 glutamate + 17 glutamine + 31 glycine + 411 H+ + 13 histidine + 18 isoleucine + 31 leucine + 35 lysine + 5 methionine + 8 phenylalanine + 405 Pi + 21 proline + 18 serine + 22 threonine + 8 tryptophan + 21 tyrosine + 36 valine | cytosol | - | - | -
MAR05274 | 405 ATP + 810 H2O + haptoglobin -> 405 ADP + 30 alanine + 9 arginine + 21 asparagine + 25 aspartate + 12 cysteine + 25 glutamate + 17 glutamine + 31 glycine + 411 H+ + 13 histidine + 18 isoleucine + 31 leucine + 35 lysine + 5 methionine + 8 phenylalanine + 405 Pi + 21 proline + 18 serine + 22 threonine + 8 tryptophan + 21 tyrosine + 36 valine | lysosome | - | CTSA or CTSG or LGMN or CTSZ or CTSH or CTSC or CTSD or CTSL or CTSV or CTSK or CTSS or CTSB or TPP1 or CTSW or CTSF or CTSE or CTSO | -
MAR05275 | 809 ATP + 1618 H2O + plasminogen -> 809 ADP + 37 alanine + 42 arginine + 40 asparagine + 36 aspartate + 48 cysteine + 56 glutamate + 31 glutamine + 62 glycine + 810 H+ + 24 histidine + 22 isoleucine + 48 leucine + 49 lysine + 11 methionine + 21 phenylalanine + 809 Pi + 69 proline + 56 serine + 61 threonine + 19 tryptophan + 30 tyrosine + 48 valine | cytosol | - | - | -
MAR05276 | 809 ATP + 1618 H2O + plasminogen -> 809 ADP + 37 alanine + 42 arginine + 40 asparagine + 36 aspartate + 48 cysteine + 56 glutamate + 31 glutamine + 62 glycine + 810 H+ + 24 histidine + 22 isoleucine + 48 leucine + 49 lysine + 11 methionine + 21 phenylalanine + 809 Pi + 69 proline + 56 serine + 61 threonine + 19 tryptophan + 30 tyrosine + 48 valine | lysosome | - | CTSA or CTSG or LGMN or CTSZ or CTSH or CTSC or CTSD or CTSL or CTSV or CTSK or CTSS or CTSB or TPP1 or CTSW or CTSF or CTSE or CTSO | -
MAR05277 | 621 ATP + 1242 H2O + prothrombin -> 621 ADP + 42 alanine + 44 arginine + 25 asparagine + 35 aspartate + 26 cysteine + 51 glutamate + 26 glutamine + 49 glycine + 634 H+ + 13 histidine + 22 isoleucine + 51 leucine + 29 lysine + 9 methionine + 21 phenylalanine + 621 Pi + 33 proline + 38 serine + 36 threonine + 14 tryptophan + 21 tyrosine + 37 valine | cytosol | - | - | -
MAR05278 | 621 ATP + 1242 H2O + prothrombin -> 621 ADP + 42 alanine + 44 arginine + 25 asparagine + 35 aspartate + 26 cysteine + 51 glutamate + 26 glutamine + 49 glycine + 634 H+ + 13 histidine + 22 isoleucine + 51 leucine + 29 lysine + 9 methionine + 21 phenylalanine + 621 Pi + 33 proline + 38 serine + 36 threonine + 14 tryptophan + 21 tyrosine + 37 valine | lysosome | - | CTSA or CTSG or LGMN or CTSZ or CTSH or CTSC or CTSD or CTSL or CTSV or CTSK or CTSS or CTSB or TPP1 or CTSW or CTSF or CTSE or CTSO | -
MAR05279 | MAM00186c + 697 ATP + 1394 H2O -> 697 ADP + 61 alanine + 27 arginine + 34 asparagine + 45 aspartate + 40 cysteine + 42 glutamate + 17 glutamine + 52 glycine + 699 H+ + 19 histidine + 15 isoleucine + 65 leucine + 58 lysine + 10 methionine + 28 phenylalanine + 697 Pi + 32 proline + 41 serine + 30 threonine + 8 tryptophan + 26 tyrosine + 48 valine | cytosol | - | - | -
MAR05280 | MAM00186l + 697 ATP + 1394 H2O -> 697 ADP + 61 alanine + 27 arginine + 34 asparagine + 45 aspartate + 40 cysteine + 42 glutamate + 17 glutamine + 52 glycine + 699 H+ + 19 histidine + 15 isoleucine + 65 leucine + 58 lysine + 10 methionine + 28 phenylalanine + 697 Pi + 32 proline + 41 serine + 30 threonine + 8 tryptophan + 26 tyrosine + 48 valine | lysosome | - | CTSA or CTSG or LGMN or CTSZ or CTSH or CTSC or CTSD or CTSL or CTSV or CTSK or CTSS or CTSB or TPP1 or CTSW or CTSF or CTSE or CTSO | -
MAR05281 | apoE + 316 ATP + 632 H2O -> 316 ADP + 39 alanine + 34 arginine + asparagine + 11 aspartate + 2 cysteine + 40 glutamate + 32 glutamine + 18 glycine + 320 H+ + 2 histidine + 2 isoleucine + 41 leucine + 13 lysine + 8 methionine + 4 phenylalanine + 316 Pi + 8 proline + 14 serine + 12 threonine + 8 tryptophan + 4 tyrosine + 24 valine | cytosol | - | - | -
MAR05282 | apoE + 316 ATP + 632 H2O -> 316 ADP + 39 alanine + 34 arginine + asparagine + 11 aspartate + 2 cysteine + 40 glutamate + 32 glutamine + 18 glycine + 320 H+ + 2 histidine + 2 isoleucine + 41 leucine + 13 lysine + 8 methionine + 4 phenylalanine + 316 Pi + 8 proline + 14 serine + 12 threonine + 8 tryptophan + 4 tyrosine + 24 valine | lysosome | - | CTSA or CTSG or LGMN or CTSZ or CTSH or CTSC or CTSD or CTSL or CTSV or CTSK or CTSS or CTSB or TPP1 or CTSW or CTSF or CTSE or CTSO | -
MAR05283 | apoA1 + 266 ATP + 532 H2O -> 266 ADP + 23 alanine + 17 arginine + 5 asparagine + 16 aspartate + 30 glutamate + 19 glutamine + 11 glycine + 273 H+ + 6 histidine + 41 leucine + 22 lysine + 4 methionine + 8 phenylalanine + 266 Pi + 10 proline + 16 serine + 12 threonine + 5 tryptophan + 7 tyrosine + 15 valine | cytosol | - | - | -
MAR05284 | apoA1 + 266 ATP + 532 H2O -> 266 ADP + 23 alanine + 17 arginine + 5 asparagine + 16 aspartate + 30 glutamate + 19 glutamine + 11 glycine + 273 H+ + 6 histidine + 41 leucine + 22 lysine + 4 methionine + 8 phenylalanine + 266 Pi + 10 proline + 16 serine + 12 threonine + 5 tryptophan + 7 tyrosine + 15 valine | lysosome | - | CTSA or CTSG or LGMN or CTSZ or CTSH or CTSC or CTSD or CTSL or CTSV or CTSK or CTSS or CTSB or TPP1 or CTSW or CTSF or CTSE or CTSO | -
MAR05285 | 284 ATP + 568 H2O + STAR -> 284 ADP + 21 alanine + 20 arginine + 11 asparagine + 10 aspartate + 5 cysteine + 22 glutamate + 17 glutamine + 21 glycine + 277 H+ + 6 histidine + 10 isoleucine + 31 leucine + 19 lysine + 12 methionine + 6 phenylalanine + 284 Pi + 12 proline + 20 serine + 12 threonine + 5 tryptophan + 4 tyrosine + 21 valine | lysosome | - | CTSA or CTSG or LGMN or CTSZ or CTSH or CTSC or CTSD or CTSL or CTSV or CTSK or CTSS or CTSB or TPP1 or CTSW or CTSF or CTSE or CTSO | -
MAR05286 | 192 ATP + GM2A + 384 H2O -> 192 ADP + 10 alanine + 4 arginine + 3 asparagine + 9 aspartate + 8 cysteine + 11 glutamate + 4 glutamine + 13 glycine + 197 H+ + 3 histidine + 12 isoleucine + 28 leucine + 11 lysine + 4 methionine + 5 phenylalanine + 192 Pi + 19 proline + 20 serine + 10 threonine + 3 tryptophan + 4 tyrosine + 12 valine | lysosome | - | CTSA or CTSG or LGMN or CTSZ or CTSH or CTSC or CTSD or CTSL or CTSV or CTSK or CTSS or CTSB or TPP1 or CTSW or CTSF or CTSE or CTSO | -
MAR05287 | apocytochrome-C + 324 ATP + 648 H2O -> 324 ADP + 38 alanine + 23 arginine + 5 asparagine + 14 aspartate + 6 cysteine + 15 glutamate + 7 glutamine + 28 glycine + 316 H+ + 10 histidine + 6 isoleucine + 37 leucine + 14 lysine + 14 methionine + 10 phenylalanine + 324 Pi + 26 proline + 25 serine + 10 threonine + 3 tryptophan + 14 tyrosine + 20 valine | lysosome | - | CTSA or CTSG or LGMN or CTSZ or CTSH or CTSC or CTSD or CTSL or CTSV or CTSK or CTSS or CTSB or TPP1 or CTSW or CTSF or CTSE or CTSO | -
MAR05288 | 349 ATP + glycogenin + 698 H2O -> 349 ADP + 22 alanine + 12 arginine + 12 asparagine + 26 aspartate + 6 cysteine + 15 glutamate + 14 glutamine + 18 glycine + 360 H+ + 9 histidine + 12 isoleucine + 39 leucine + 18 lysine + 8 methionine + 20 phenylalanine + 349 Pi + 15 proline + 31 serine + 25 threonine + 7 tryptophan + 13 tyrosine + 28 valine | cytosol | 4.2.1.134 | HACD1 or HACD2 | 10395894, 10721716, 15489334, 8602861, 8661012
MAR05290 | apoB48 + 4562 ATP + 9124 H2O -> 4562 ADP + 276 alanine + 150 arginine + 245 asparagine + 234 aspartate + 24 cysteine + 297 glutamate + 231 glutamine + 207 glycine + 4587 H+ + 114 histidine + 287 isoleucine + 536 leucine + 356 lysine + 79 methionine + 224 phenylalanine + 4562 Pi + 171 proline + 393 serine + 299 threonine + 37 tryptophan + 153 tyrosine + 250 valine | lysosome | - | CTSA or CTSG or LGMN or CTSZ or CTSH or CTSC or CTSD or CTSL or CTSV or CTSK or CTSS or CTSB or TPP1 or CTSW or CTSF or CTSE or CTSO | -
MAR05291 | 474 ATP + 948 H2O + LPL -> 474 ADP + 34 alanine + 22 arginine + 20 asparagine + 22 aspartate + 10 cysteine + 31 glutamate + 13 glutamine + 32 glycine + 470 H+ + 16 histidine + 25 isoleucine + 38 leucine + 35 lysine + 7 methionine + 21 phenylalanine + 474 Pi + 20 proline + 43 serine + 25 threonine + 9 tryptophan + 17 tyrosine + 35 valine | lysosome | - | - | -
MAR09817 | 104 ATP + 208 H2O + thioredoxin -> 104 ADP + 8 alanine + 3 asparagine + 7 aspartate + 5 cysteine + 10 glutamate + 5 glutamine + 5 glycine + 109 H+ + histidine + 4 isoleucine + 6 leucine + 12 lysine + 3 methionine + 9 phenylalanine + 104 Pi + 3 proline + 7 serine + 4 threonine + tryptophan + tyrosine + 11 valine | cytosol | - | - | -
MAR09818 | 165 ATP + 330 H2O + mitothioredoxin -> 165 ADP + 11 alanine + 9 arginine + 4 asparagine + 12 aspartate + 3 cysteine + 6 glutamate + 10 glutamine + 10 glycine + 163 H+ + 3 histidine + 9 isoleucine + 15 leucine + 11 lysine + 4 methionine + 6 phenylalanine + 165 Pi + 12 proline + 8 serine + 12 threonine + 2 tryptophan + 2 tyrosine + 17 valine | cytosol | - | - | -